Eicosanoid metabolism in Homo sapiens
Subsystem of backUp (SysBioChalmers/LiverCellMetabolismSimulation), a genome-scale metabolic model of Homo sapiens. It holds 15 reactions and 18 genes.

reaction | equation | compartment | EC | gene rule | PMID
HMR_8545 | arachidonate + O2 => 12(R)-HPETE | cytosol | 1.13.11.- | ALOX12B | -
HMR_8546 | (13E)-11alpha-hydroxy-9,15-dioxoprost-13-enoate + H+ + NADPH <=> NADP+ + prostaglandin E1 | cytosol | - | CBR1 | -
HMR_8547 | H2O + leukotriene C4 <=> glycine + leukotriene F4 | cytosol | - | - | -
HMR_8552 | H2O + LTD4 <=> glycine + leukotriene E4 | cytosol | - | - | -
HMR_8549 | H2O + leukotriene F4 <=> glutamate + leukotriene E4 | cytosol | - | - | -
HMR_8550 | GSH + leukotriene A4 => leukotriene C4 | endoplasmic reticulum | 4.4.1.20 | LTC4S | -
HMR_8548 | H2O + leukotriene C4 <=> glutamate + LTD4 | endoplasmic reticulum | 2.3.2.2 | GGT5 or GGT1 or GGT7 or GGT6 or GGT3P | -
HMR_8554 | arachidonate + H+ + NADPH + O2 => 12-hydroxy-arachidonate + H2O + NADP+ | endoplasmic reticulum | 1.14.14.1 | CYP2F1 | -
HMR_8555 | arachidonate + H+ + NADPH + O2 => 18-hydroxy-arachidonate + H2O + NADP+ | endoplasmic reticulum | 1.14.14.1 | CYP4F8 | -
HMR_8556 | arachidonate + H+ + NADPH + O2 => 10-HETE + H2O + NADP+ | endoplasmic reticulum | 1.14.14.1 | CYP4F12 | -
HMR_8557 | arachidonate + H+ + NADPH + 2 O2 => H2O + NADP+ + prostaglandin H2 | cytosol | 1.14.99.1 | PTGS2 or PTGS1 | -
HMR_8558 | arachidonate + H+ + NADPH + 2 O2 => H2O + NADP+ + prostaglandin H2 | endoplasmic reticulum | 1.14.99.1 | PTGS2 or PTGS1 | -
HMR_8559 | prostaglandin D2 <=> prostaglandin H2 | endoplasmic reticulum | 5.3.99.2 | PTGDS or HPGDS | -
HMR_8560 | prostaglandin E2 <=> prostaglandin H2 | endoplasmic reticulum | 5.3.99.3 | PTGES3 or PTGES2 or PTGES | -
HMR_8561 | 20-OH-LTB4 + O2 => 20-COOH-LTB4 + H2O | endoplasmic reticulum | - | - | -

Genes: ALOX12B, CBR1, GGT5, GGT1, GGT7, GGT6, GGT3P, LTC4S, CYP2F1, CYP4F8, CYP4F12, PTGS2, PTGS1, PTGDS, HPGDS, PTGES3, PTGES2, PTGES